Tetrahydrobiopterin metabolism in Raoultella planticola ATCC 33531
Subsystem of AGORA 1.03 Raoultella planticola ATCC 33531, a genome-scale metabolic model of Raoultella planticola ATCC 33531. It holds 3 reactions and 3 genes.

reaction | equation | compartment | EC | gene rule | PMID
DHPR: 6, 7-Dihydropteridine Reductase | 6,7-dihydrobiopterin + H+ + NADH => NAD+ + 5,6,7,8-tetrahydrobiopterin | cytosol | 1.5.1.34 | g.242501.CDS.4087 | -
GTPCI: GTP Cyclohydrolase I | GTP + H2O => 7,8-dihydroneopterin 3-triphosphate(4-) + Formate + H+ | cytosol | 3.5.4.16 | g.242501.CDS.1935 or g.242501.CDS.2478 | -
r0398: NADPH:6, 7-Dihydropteridine Oxidoreductase Ec:1.5.1.34 | 6,7-dihydrobiopterin + H+ + NADPH => NADP+ + 5,6,7,8-tetrahydrobiopterin | cytosol | - | g.242501.CDS.4087 | -